2015_07_30_model (marichards/methanococcus): Isoprenoid Biosynthesis; Archaeal Lipids
Organism: an organism or community that the file does not name
6 reactions and 4 genes.

reaction | equation | compartment | EC | gene rule | PMID
(S)-3-Hydroxy-3-methylglutaryl-CoA acetoacetyl-CoA-lyase | Acetyl-CoA + H2O + Acetoacetyl-CoA → H + CoA + HMG-CoA | cytosol | 2.3.3.10, 4.1.3.5 | mmp1211 | -
(R)-Mevalonate:NADP+ oxidoreductase (CoA acylating) | 2 H + 2 NADPH + HMG-CoA → CoA + 2 NADP + Mevalonic_acid | cytosol | 1.1.1.34 | mmp0087 | -
ATP:(R)-mevalonate 5-phosphotransferase | ATP + Mevalonic_acid ⇌ ADP + 5-phosphomevalonate | cytosol | 2.7.1.36 | mmp1335 | -
ATP:(R)-5-phosphomevalonate phosphotransferase | ATP + 5-phosphomevalonate → ADP + 5-diphosphomevalonate | cytosol | 2.7.4.2 | mmp1335 | -
ATP:(R)-5-diphosphomevalonate carboxy-lyase (dehydrating) | ATP + 5-diphosphomevalonate → CO2 + Phosphate + ADP + Isopentenyldiphosphate | cytosol | 4.1.1.33 | - | -
Isopentenyl-diphosphate delta3-delta2-isomerase | Isopentenyldiphosphate ⇌ DMAPP | cytosol | 5.3.3.2 | mmp0043 | -